One subsystem of 2420313.3 (emmamglass/PATHGENN), a genome-scale metabolic model of Enterococcus sp. FDAARGOS_553: 8 reactions and 5 genes.
The model file names no subsystems; reactions are grouped by the subsystem or pathway that their identifiers have in BiGG, VMH, KEGG or MetaCyc, so a group may be only a fragment of its pathway.
The model names genes by KEGG entries, such as fnc:HMPREF0946_00775. These are probably homologs, not this organism's own genes.

- H2O + GTP → Formamidopyrimidine nucleoside triphosphate + H+ in the cytosol. Gtp 8,9-Hydrolase (EC 3.5.4.16), encoded by fnc:HMPREF0946_00775.
- H2O + Formamidopyrimidine nucleoside triphosphate ⇌ 2,5-Diaminopyrimidine nucleoside triphosphate + Formate + H+ in the cytosol. Formamidopyrimidine Nucleoside Triphosphate Amidohydrolase (EC 3.5.4.16), encoded by fnc:HMPREF0946_00775.
- 2,5-Diaminopyrimidine nucleoside triphosphate ⇌ 2,5-Diamino-6-(5'-triphosphoryl-3',4'-trihydroxy-2'-oxopentyl)- amino-4-oxopyrimidine in the cytosol. 2,5-Diaminopyrimidine Nucleoside Triphosphate Mutase (EC 3.5.4.16), encoded by fnc:HMPREF0946_00775.
- 2,5-Diamino-6-(5'-triphosphoryl-3',4'-trihydroxy-2'-oxopentyl)- amino-4-oxopyrimidine → 7,8-Dihydroneopterin 3'-triphosphate + H2O in the cytosol. 2-Amino-4-Hydroxy-6-(Erythro-1,2,3-Trihydroxypropyl) Dihydropteridine Triphosphate Hydrolase (EC 3.5.4.16), encoded by fnc:HMPREF0946_00775.
- 7,8-Dihydroneopterin 3'-triphosphate ⇌ 6-Pyruvoyltetrahydropterin + Triphosphate in the cytosol. 2-Amino-4-Hydroxy-6-(Erythro-1,2,3-Trihydroxypropyl) Dihydropteridine Triphosphate Lyase (EC 4.2.3.12), encoded by lko:ABN16_08220.
- H2O + 7,8-Dihydroneopterin 3'-triphosphate ⇌ 2-amino-4-oxo-3,4,5,6,7,8-hexahydropteridine-6-carboxylate + H+ + Acetaldehyde + Triphosphate in the cytosol. 7,8-Dihydroneopterin 3'-Triphosphate Acetaldehyde-Lyase (6-Carboxy-5,6,7,8-Tetrahydropterin And Triphosphate-Forming) (EC 4.1.2.50), encoded by lko:ABN16_08220.
- Dihydropteroate + ATP + L-Glutamate → ADP + Phosphate + H+ + Dihydrofolate in the cytosol. 7,8-dihydrofolate synthetase (EC 6.3.2.12, 6.3.2.17), encoded by esg:EsVE80_01040 or ega:AL523_08405.
- H2O + GTP → 8-amino-2,12,12-trihydroxy-4,4a,5a,6,9,10,11,11a,12,12a-decahydro-[1,3,2]dioxaphosphinino[4',5':5,6]pyrano[3,2-g]pteridine 2-oxide + PPi + H+ in the cytosol. Molybdenum Cofactor Biosynthesis Protein 1 (EC 4.1.99.18), encoded by mtuh:I917_06110.

Subsystem: Folate biosynthesis